Starch and sucrose metabolism in Lactobacillus johnsonii
Subsystem of Lactobacillus johnsonii strain 117a (Tjmoutinho/Lactobacillus), a genome-scale metabolic model of Lactobacillus johnsonii. It holds 9 reactions and 7 genes.
The model file names no subsystems; reactions are grouped by the subsystem or pathway that their identifiers have in BiGG, VMH, KEGG or MetaCyc, so a group may be only a fragment of its pathway.

reaction | equation | compartment | EC | gene rule | PMID
rxn01966_c: alpha,alpha-Trehalose:orthophosphate beta-D-glucosyltransferase | Phosphate + TRHL <-> D-Glucose + beta-D-Glucose 1-phosphate | cytosol | 2.4.1.64 | 33959_._336_._peg_._1128 | -
rxn01132_c: Maltose:phosphate 1-beta-D-glucosyltransferase | Phosphate + Maltose <-> D-Glucose + beta-D-Glucose 1-phosphate | cytosol | 2.4.1.8 | 33959_._336_._peg_._1128 | -
rxn05746_c: Maltodextrin glucosidase (maltotriose) | H2O + Amylotriose <-> D-Glucose + Maltose | cytosol | 2.4.1.8, 3.2.1.20 | 33959_._336_._peg_._1130 | -
rxn00022_c: maltose glucohydrolase | H2O + Maltose -> 2 D-Glucose | cytosol | 3.2.1.20 | 33959_._336_._peg_._1130 or 33959_._336_._peg_._1465 | -
rxn01967_c: beta-D-Glucose 1-phosphate 1,6-phosphomutase | beta-D-Glucose 1-phosphate <-> beta-D-Glucose 6-phosphate | cytosol | 5.4.2.6 | 33959_._336_._peg_._1127 or 33959_._336_._peg_._1127 | -
rxn00020_c: cellobiose glucohydrolase | H2O + CELB -> 2 beta-D-Glucose | cytosol | 3.2.1.21 | 33959_._336_._peg_._486 | -
rxn01215_c: 3-phospho-D-glyceroyl-phosphate:alpha-D-glucose-1-phosphate 6-phosphotransferase | H+ + Glucose-1-phosphate + 1,3-Bisphospho-D-glycerate <-> 3-Phosphoglycerate + alpha-D-glucose-1,6-biphosphate | cytosol | 2.7.1.106 | 33959_._336_._peg_._182 | -
rxn00607_c: Maltose-6'-phosphate 6-phosphoglucohydrolase | H2O + maltose-6-phosphate -> D-Glucose + D-glucose-6-phosphate | cytosol | 3.2.1.122 | 33959_._336_._peg_._718 | -
rxn00222_c: cellobiose glucohydrolase | H2O + CELB -> 2 D-Glucose | cytosol | 3.2.1.21, 3.2.1.74 | 33959_._336_._peg_._486 | -

Genes: 33959_._336_._peg_._1130, 33959_._336_._peg_._1465, 33959_._336_._peg_._1128, 33959_._336_._peg_._486, 33959_._336_._peg_._182, 33959_._336_._peg_._1127, 33959_._336_._peg_._718